Valine, leucine, and isoleucine metabolism in Escherichia coli P12b
Subsystem of AGORA2 Escherichia coli P12b, a genome-scale metabolic model of Escherichia coli P12b, version 2.01. It holds 27 reactions and 23 genes.

1. (R)-2,3-Dihydroxy-3-methylpentanoate:NADP+ oxidoreductase, EC 1.1.1.86
   (R)-2,3-Dihydroxy-3-methylpentanoate + NADP+ <-> (R)-3-Hydroxy-3-methyl-2-oxopentanoate + H+ + NADPH  (cytosol)
   Genes: Escherichia_coli_P12b__.RAST.CDS.4377
   MetaNetX MNXR83171

2. (S)-2-Aceto-2-hydroxybutanoate isomerase, EC 1.1.1.86, 5.4.99.3
   (S)-2-Aceto-2-hydroxybutanoate <-> (R)-3-Hydroxy-3-methyl-2-oxopentanoate  (cytosol)
   Genes: Escherichia_coli_P12b__.RAST.CDS.4377
   MetaNetX MNXR76597

3. acyl-CoA dehydrogenase (Isobutiryl-CoA), EC 1.3.8.1
   2 isobutyryl-CoA(4-) + O2 -> 2 2-Methylprop-2-enoyl-CoA + 2 H2O  (cytosol)
   Genes: Escherichia_coli_P12b__.RAST.CDS.230 or Escherichia_coli_P12b__.RAST.CDS.229
   MetaNetX MNXR428

4. dihydroxy-acid dehydratase (2,3-dihydroxy-3-methylbutanoate), EC 4.2.1.9
   (R)-2,3-Dihydroxy-3-methylbutanoate -> 3-methyl-2-oxobutanoate + H2O  (cytosol)
   Genes: Escherichia_coli_P12b__.RAST.CDS.4374
   MetaNetX MNXR68691

5. 3-methyl-2-oxobutanoate synthase, EC 2.3.3.13, 4.1.3.12
   3-Carboxy-3-hydroxy-4-methylpentanoate + CoA + H+ <-> 3-methyl-2-oxobutanoate + Acetyl-CoA + H2O  (cytosol)
   Genes: Escherichia_coli_P12b__.RAST.CDS.74
   MetaNetX MNXR3135

6. Valine Transaminase, EC 2.6.1.42, 2.6.1.6
   2-Oxoglutarate + L-valine <-> 3-methyl-2-oxobutanoate + L-glutamate  (cytosol)
   Genes: Escherichia_coli_P12b__.RAST.CDS.4373
   KEGG R01214; MetaNetX MNXR96230

7. Valine-pyruvate aminotransferase, reversible, EC 2.6.1.66
   Pyruvate + L-valine <-> 3-methyl-2-oxobutanoate + L-alanine  (cytosol)
   Genes: Escherichia_coli_P12b__.RAST.CDS.4166
   MetaNetX MNXR5342

8. Isoleucine Transaminase, EC 2.6.1.42
   2-Oxoglutarate + L-isoleucine <-> 3-methyl-2-oxopentanoate + L-glutamate  (cytosol)
   Genes: Escherichia_coli_P12b__.RAST.CDS.4373
   Rhea 24804; KEGG R02199; MetaNetX MNXR96228

9. 2-oxoisovalerate dehydrogenase (acylating; 3-methyl-2-oxopentanoate), EC 1.2.1.25
   3-methyl-2-oxopentanoate + CoA + NAD+ -> 2-methylbutanoyl-CoA(4-) + CO2 + NADH  (cytosol)
   MetaNetX MNXR79602

10. (S)-2-methylbutanoyl-CoA:oxygen 2,3-oxidoreductase, EC 1.3.8.1
   2 2-methylbutanoyl-CoA(4-) + O2 -> 2 2-methylcrotonoyl-CoA(4-) + 2 H2O  (cytosol)
   Genes: Escherichia_coli_P12b__.RAST.CDS.229 or Escherichia_coli_P12b__.RAST.CDS.230
   MetaNetX MNXR79601

11. Leucine Transaminase, EC 2.6.1.42, 2.6.1.6, 2.6.1.67
   2-Oxoglutarate + L-leucine <-> 4-methyl-2-oxopentanoate + L-glutamate  (cytosol)
   Genes: Escherichia_coli_P12b__.RAST.CDS.4373
   Rhea 18324; KEGG R01090; MetaNetX MNXR96229

12. 2-oxoisovalerate dehydrogenase (acylating; 4-methyl-2-oxopentaoate), EC 1.2.1.25
   4-methyl-2-oxopentanoate + CoA + NAD+ <-> CO2 + Isovaleryl-CoA + NADH  (cytosol)
   MetaNetX MNXR3955

13. Dihydroxy-acid dehydratase (2,3-dihydroxy-3-methylpentanoate), EC 4.2.1.9
   (R)-2,3-Dihydroxy-3-methylpentanoate -> 3-methyl-2-oxopentanoate + H2O  (cytosol)
   Genes: Escherichia_coli_P12b__.RAST.CDS.4374
   MetaNetX MNXR79704

14. 3 hydroxyisobutyrate dehydrogenase, EC 1.1.1.31
   3-hydroxy-2-methylpropanoate + NAD+ -> 2-methyl-3-oxopropanoate + H+ + NADH  (cytosol)
   Genes: Escherichia_coli_P12b__.RAST.CDS.2733 or Escherichia_coli_P12b__.RAST.CDS.4446
   MetaNetX MNXR2960

15. 3-isopropylmalate dehydrogenase (EC 1.1.1.85)
   3-Carboxy-2-hydroxy-4-methylpentanoate + NAD+ <-> 3-Carboxy-4-methyl-2-oxopentanoate + H+ + NADH  (cytosol)
   Genes: Escherichia_coli_P12b__.RAST.CDS.73
   MetaNetX MNXR3132

16. 2-Oxo-4-methyl-3-carboxypentanoate decarboxylation, EC 1.1.1.85
   3-Carboxy-4-methyl-2-oxopentanoate + H+ -> 4-methyl-2-oxopentanoate + CO2  (cytosol)
   MetaNetX MNXR3962

17. 3-isopropylmalate dehydratase, EC 4.2.1.33
   3-Carboxy-2-hydroxy-4-methylpentanoate <-> 2-Isopropylmaleate + H2O  (cytosol)
   Genes: Escherichia_coli_P12b__.RAST.CDS.71 or Escherichia_coli_P12b__.RAST.CDS.72 or (Escherichia_coli_P12b__.RAST.CDS.71 and Escherichia_coli_P12b__.RAST.CDS.72)
   MetaNetX MNXR3134

18. 2-isopropylmalate hydratase, EC 4.2.1.33
   2-Isopropylmaleate + H2O <-> 3-Carboxy-3-hydroxy-4-methylpentanoate  (cytosol)
   Genes: Escherichia_coli_P12b__.RAST.CDS.71 or Escherichia_coli_P12b__.RAST.CDS.72 or (Escherichia_coli_P12b__.RAST.CDS.72 and Escherichia_coli_P12b__.RAST.CDS.71)
   MetaNetX MNXR3133

19. ketol-acid reductoisomerase (2,3-dihydroxy-3-methylbutanoate), EC 1.1.1.86
   (R)-2,3-Dihydroxy-3-methylbutanoate + NADP+ <-> (S)-2-Acetolactate + H+ + NADPH  (cytosol)
   Genes: Escherichia_coli_P12b__.RAST.CDS.4377
   MetaNetX MNXR69294

20. 2-Acetolactate pyruvate-lyase (carboxylating), EC 2.2.1.6
   (S)-2-Acetolactate + Thiamine diphosphate <-> Hydroxy ethyl Thiamin diphosphate + Pyruvate  (cytosol)
   Genes: (Escherichia_coli_P12b__.RAST.CDS.4371 or Escherichia_coli_P12b__.RAST.CDS.78 or Escherichia_coli_P12b__.RAST.CDS.4283) and (Escherichia_coli_P12b__.RAST.CDS.79 or Escherichia_coli_P12b__.RAST.CDS.4372 or Escherichia_coli_P12b__.RAST.CDS.4282)
   MetaNetX MNXR70454

21. (S)-2-Aceto-2-hydroxybutanoate pyruvate-lyase (carboxylating), EC 2.2.1.6
   2-Oxobutanoate + Hydroxy ethyl Thiamin diphosphate <-> (S)-2-Aceto-2-hydroxybutanoate + Thiamine diphosphate  (cytosol)
   Genes: (Escherichia_coli_P12b__.RAST.CDS.4371 or Escherichia_coli_P12b__.RAST.CDS.78 or Escherichia_coli_P12b__.RAST.CDS.4283) and (Escherichia_coli_P12b__.RAST.CDS.79 or Escherichia_coli_P12b__.RAST.CDS.4372 or Escherichia_coli_P12b__.RAST.CDS.4282)
   MetaNetX MNXR79679

22. pyruvatethiamin diphosphate acetaldehydetransferase, EC 2.2.1.6
   H+ + Pyruvate + Thiamine diphosphate -> CO2 + Hydroxy ethyl Thiamin diphosphate  (cytosol)
   Genes: ((Escherichia_coli_P12b__.RAST.CDS.78 or Escherichia_coli_P12b__.RAST.CDS.4283 or Escherichia_coli_P12b__.RAST.CDS.4371) and (Escherichia_coli_P12b__.RAST.CDS.4282 or Escherichia_coli_P12b__.RAST.CDS.4372 or Escherichia_coli_P12b__.RAST.CDS.79)) or Escherichia_coli_P12b__.RAST.CDS.113
   MetaNetX MNXR73600

23. Lipoamide synthase, EC 1.2.4.1
   S-Acetyldihydrolipoamide + Thiamine diphosphate -> Hydroxy ethyl Thiamin diphosphate + lipoamide  (cytosol)
   Genes: Escherichia_coli_P12b__.RAST.CDS.113
   MetaNetX MNXR79609

24. (S)-2-Acetolactate isomerase, EC 5.4.99.3, 1.1.1.86
   (S)-2-Acetolactate <-> 2-Oxo-3-hydroxyisovalerate  (cytosol)
   Genes: Escherichia_coli_P12b__.RAST.CDS.4377
   MetaNetX MNXR74397

25. ketol-acid reductoisomerase (2,3-dihydroxy-3-methylbutanoate), EC 1.1.1.86
   (R)-2,3-Dihydroxy-3-methylbutanoate + NADP+ <-> 2-Oxo-3-hydroxyisovalerate + H+ + NADPH  (cytosol)
   Genes: Escherichia_coli_P12b__.RAST.CDS.4377
   MetaNetX MNXR74267

26. 2-Methylacetyl-CoA thiolase, EC 2.3.1.16
   2-methylacetoacetyl-CoA(4-) + CoA -> Acetyl-CoA + Propanoyl-CoA  (cytosol)
   Genes: Escherichia_coli_P12b__.RAST.CDS.2734 or Escherichia_coli_P12b__.RAST.CDS.2603 or Escherichia_coli_P12b__.RAST.CDS.4445
   MetaNetX MNXR342

27. Methylmalonyl Coenzyme A Decarboxylase, EC 4.1.1.9
   H+ + (S)-methylmalonyl-CoA(5-) -> CO2 + Propanoyl-CoA  (cytosol)
   Genes: Escherichia_coli_P12b__.RAST.CDS.3400
   MetaNetX MNXR74464

Genes: Escherichia_coli_P12b__.RAST.CDS.4377, Escherichia_coli_P12b__.RAST.CDS.74, Escherichia_coli_P12b__.RAST.CDS.4371, Escherichia_coli_P12b__.RAST.CDS.78, Escherichia_coli_P12b__.RAST.CDS.4283, Escherichia_coli_P12b__.RAST.CDS.79, Escherichia_coli_P12b__.RAST.CDS.4372, Escherichia_coli_P12b__.RAST.CDS.4282, Escherichia_coli_P12b__.RAST.CDS.113, Escherichia_coli_P12b__.RAST.CDS.229, Escherichia_coli_P12b__.RAST.CDS.230, Escherichia_coli_P12b__.RAST.CDS.4374, Escherichia_coli_P12b__.RAST.CDS.2733, Escherichia_coli_P12b__.RAST.CDS.4446, Escherichia_coli_P12b__.RAST.CDS.4373, Escherichia_coli_P12b__.RAST.CDS.73, Escherichia_coli_P12b__.RAST.CDS.71, Escherichia_coli_P12b__.RAST.CDS.72, Escherichia_coli_P12b__.RAST.CDS.2734, Escherichia_coli_P12b__.RAST.CDS.2603, Escherichia_coli_P12b__.RAST.CDS.4445, Escherichia_coli_P12b__.RAST.CDS.3400, Escherichia_coli_P12b__.RAST.CDS.4166